AGORA2 Streptococcus agalactiae SS1014: Phenylalanine metabolism
Organism: Streptococcus agalactiae SS1014
12 reactions and 13 genes.

1. 3-deoxy-D-arabino-heptulosonate 7-phosphate synthetase, EC 4.1.2.15
   D-Erythrose 4-phosphate + H2O + Phosphoenolpyruvate → 2-Dehydro-3-deoxy-D-arabino-heptonate 7-phosphate + phosphate  (cytosol)

2. 3-dehydroquinate synthase, EC 4.2.3.4
   2-Dehydro-3-deoxy-D-arabino-heptonate 7-phosphate → 3-Dehydroquinate + phosphate  (cytosol)
   Genes: GBS1014_RS03310 or WP_001195726.1

3. 3-dehydroquinate dehydratase, irreversible, EC 4.2.1.10
   3-Dehydroquinate → 3-Dehydroshikimate + H2O  (cytosol)
   Genes: GBS1014_RS03305

4. shikimate dehydrogenase, EC 1.1.1.25
   3-Dehydroshikimate + H+ + NADPH ⇌ NADP+ + Shikimate  (cytosol)

5. shikimate kinase, EC 2.7.1.71
   ATP + Shikimate → ADP + H+ + Shikimate 5-phosphate  (cytosol)
   Genes: 1266070.3.578_1.peg

6. 3-phosphoshikimate 1-carboxyvinyltransferase, EC 2.5.1.19
   Phosphoenolpyruvate + Shikimate 5-phosphate ⇌ 5-O-(1-Carboxyvinyl)-3-phosphoshikimate + phosphate  (cytosol)
   Genes: 1266070.3.577_6.peg

7. chorismate synthase, EC 4.2.3.5
   5-O-(1-Carboxyvinyl)-3-phosphoshikimate → chorismate + phosphate  (cytosol)
   Genes: 1266070.3.1283.peg

8. chorismate mutase, EC 5.4.99.5
   chorismate → Prephenate  (cytosol)
   Genes: 1266070.3.553_10.peg or 1266070.3.979_10.peg

9. L-arogenate:2-oxoglutarate aminotransferase, EC 2.6.1.57
   L-Arogenate + Oxaloacetate ⇌ L-aspartate + Prephenate  (cytosol)
   Genes: 1266070.3.21_18.peg or 1266070.3.539_21.peg

10. 3,4-Dihydroxy-L-phenylalanine:2-oxoglutarate aminotransferase
   2 L-dopa + 2 2-Oxoglutarate ⇌ 2 3-(4-hydroxyphenyl)pyruvate + 2 L-glutamate + O2  (cytosol)
   Genes: serC

11. Phenylalanine Transaminase, EC 2.6.1.1, 2.6.1.42, 2.6.1.5, 2.6.1.57, 2.6.1.58, 2.6.1.9
   2-Oxoglutarate + L-phenylalanine ⇌ L-glutamate + keto-phenylpyruvate  (cytosol)
   Genes: 1266070.3.21_18.peg or 1266070.3.539_21.peg

12. L-Phenylalanine Carboxy-Lyase, EC 4.1.1.28, 4.1.1.53
   H+ + L-phenylalanine → CO2 + 2-phenylethanamine  (cytosol)
   Genes: GBS1014_RS05820 or WP_000019267.1